YT_bin_34_pep (JianfengLiu1/Biohydrogen_GEMs_iMeta): Threonine and Lysine Metabolism
Organism: an organism or community that the file does not name
15 reactions and 11 genes.
The model file names no subsystems; reactions are grouped by the subsystem or pathway that their identifiers have in BiGG, VMH, KEGG or MetaCyc, so a group may be only a fragment of its pathway.

reaction | equation | compartment | EC | gene rule | PMID
ASPK: Aspartate kinase | L-Aspartate + ATP <-> 4-Phospho-L-aspartate + ADP | cytosol | 2.7.2.4 | YT_bin_34_GM001512 | -
ASAD: Aspartate-semialdehyde dehydrogenase | L-Aspartate 4-semialdehyde + Nicotinamide adenine dinucleotide phosphate + Phosphate <-> 4-Phospho-L-aspartate + H+ + Nicotinamide adenine dinucleotide phosphate - reduced | cytosol | 1.2.1.11 | YT_bin_34_GM001713 | -
ATHRDHr: L-allo-threonine dehydrogenase | L-Allo-threonine + Nicotinamide adenine dinucleotide phosphate <-> L-2-Amino-3-oxobutanoate + H+ + Nicotinamide adenine dinucleotide phosphate - reduced | cytosol | 1.1.1.381 | - | -
HSDy: Homoserine dehydrogenase (NADPH) | L-Homoserine + Nicotinamide adenine dinucleotide phosphate <-> L-Aspartate 4-semialdehyde + H+ + Nicotinamide adenine dinucleotide phosphate - reduced | cytosol | 1.1.1.3 | YT_bin_34_GM001720 | -
DHDPS: Dihydrodipicolinate synthase | L-Aspartate 4-semialdehyde + Pyruvate -> 2,3-Dihydrodipicolinate + 2 H2O + H+ | cytosol | - | YT_bin_34_GM001291 | -
DHDPRy: Dihydrodipicolinate reductase (NADPH) | 2,3-Dihydrodipicolinate + H+ + Nicotinamide adenine dinucleotide phosphate - reduced -> Nicotinamide adenine dinucleotide phosphate + 2,3,4,5-Tetrahydrodipicolinate | cytosol | 1.3.1.26 | YT_bin_34_GM001292 | -
THDPS: Tetrahydrodipicolinate succinylase | H2O + Succinyl-CoA + 2,3,4,5-Tetrahydrodipicolinate -> Coenzyme A + N-Succinyl-2-L-amino-6-oxoheptanedioate | cytosol | 2.3.1.117 | - | -
SDPTA: Succinyldiaminopimelate transaminase | 2-Oxoglutarate + N-Succinyl-LL-2,6-diaminoheptanedioate <-> L-Glutamate + N-Succinyl-2-L-amino-6-oxoheptanedioate | cytosol | 2.6.1.17 | YT_bin_34_GM000416 or YT_bin_34_GM001676 | -
HSK: Homoserine kinase | ATP + L-Homoserine -> ADP + H+ + O-Phospho-L-homoserine | cytosol | 2.7.1.39 | - | -
THRS: Threonine synthase | H2O + O-Phospho-L-homoserine -> Phosphate + L-Threonine | cytosol | 4.2.3.1 | YT_bin_34_GM002122 | -
THRA: Threonine aldolase | L-Threonine -> Acetaldehyde + Glycine | cytosol | 4.1.2.48, 4.1.2.5 | YT_bin_34_GM000226 | -
SDPDS: Succinyl-diaminopimelate desuccinylase | H2O + N-Succinyl-LL-2,6-diaminoheptanedioate -> LL-2,6-Diaminoheptanedioate + Succinate | cytosol | 3.5.1.18 | - | -
DAPE: Diaminopimelate epimerase | LL-2,6-Diaminoheptanedioate <-> Meso-2,6-Diaminoheptanedioate | cytosol | 5.1.1.7 | YT_bin_34_GM000426 | -
DAPDC: Diaminopimelate decarboxylase | Meso-2,6-Diaminoheptanedioate + H+ -> CO2 + L-Lysine | cytosol | 4.1.1.20 | YT_bin_34_GM001677 | -
THRA2: L-allo-Threonine Aldolase | L-Allo-threonine -> Acetaldehyde + Glycine | cytosol | - | YT_bin_34_GM000226 | -

Genes: YT_bin_34_GM001713, YT_bin_34_GM001512, YT_bin_34_GM001677, YT_bin_34_GM000426, YT_bin_34_GM001292, YT_bin_34_GM001291, YT_bin_34_GM001720, YT_bin_34_GM000416, YT_bin_34_GM001676, YT_bin_34_GM000226, YT_bin_34_GM002122